One subsystem of Gut microbiome atlas model msp_0039, a genome-scale metabolic model of Lachnospiraceae bacterium hRUG904 / Clostridiales bacterium RUG495 / [Clostridium] sp. CAG:127 (metagenomic species pangenome msp_0039): 5 reactions.
The model file names no subsystems; reactions are grouped by the subsystem or pathway that their identifiers have in BiGG, VMH, KEGG or MetaCyc, so a group may be only a fragment of its pathway.

1. D-Ornithine:oxygen oxidoreductase (deaminating), EC 1.4.3.3
   H2O + O2 + D-Ornithine => NH3 + H2O2 + 2-Oxo-5-aminovalerate  (cytosol)

2. D-Ornithine:2-oxoglutarate aminotransferase, EC 2.6.1.21
   D-Ornithine + 2-Oxo acid <=> H+ + 2-Oxo-5-aminovalerate + D-Amino acid  (cytosol)

3. D-Arginine:2-oxoglutarate aminotransferase, EC 2.6.1.21
   D-Arginine + 2-Oxo acid <=> H+ + 2-Oxo-5-guanidinopentanoate + D-Amino acid  (cytosol)

4. D-Arginine:oxygen oxidoreductase (deaminating), EC 1.4.3.3
   H2O + O2 + D-Arginine => NH3 + H2O2 + 2-Oxo-5-guanidinopentanoate  (cytosol)

5. D-threo-2,4-diaminopentanoate:NADP+ oxidoreductase(phosphorylating), EC 1.2.1.12, 1.4.1.12
   H2O + NADP + 2,4-Diaminopentanoate <=> NADPH + NH3 + H+ + 2-Amino-4-oxopentanoate  (cytosol)

Subsystem: D-Arginine and D-ornithine metabolism